One subsystem of AGORA2 Desulfitobacterium hafniense PCP 1, a genome-scale metabolic model of Desulfitobacterium hafniense PCP 1, version 2.01: 24 reactions and 33 genes.

reaction | equation | compartment | EC | gene rule | PMID
alcohol dehydrogenase (ethanol) | Ethanol + NAD+ ⇌ Acetaldehyde + H+ + NADH | cytosol | 1.1.1.1, 1.1.1.71 | A37Y_RS0109440 or A37Y_RS0119865 or A37Y_RS0110340 or A37Y_RS0121710 | -
Aldehyde Dehydrogenase (Acetaldehyde, NAD) | Acetaldehyde + H2O + NAD+ → Acetate + 2 H+ + NADH | cytosol | 1.2.1.3, 1.2.1.5 | A37Y_RS0111855 or A37Y_RS0109435 | -
Acetyl Coenzyme A Synthetase | Acetate + ATP + CoA → Acetyl-CoA + AMP + Diphosphate | cytosol | 6.2.1.1 | A37Y_RS0121955 | -
aldehyde dehydrogenase D glyceraldehyde NAD | D-Glyceraldehyde + H2O + NAD+ → D-glycerate + 2 H+ + NADH | cytosol | - | A37Y_RS0109435 or A37Y_RS0111855 | -
Enolase | D-Glycerate 2-phosphate ⇌ H2O + Phosphoenolpyruvate | cytosol | 4.2.1.11 | A37Y_RS0103095 or A37Y_RS0103970 | -
Pyruvate Kinase | ADP + H+ + Phosphoenolpyruvate → ATP + Pyruvate | cytosol | 2.7.1.40 | A37Y_RS0124930 | -
Pyruvate,phosphate dikinase. | ATP + phosphate + Pyruvate → AMP + H+ + Phosphoenolpyruvate + Diphosphate | cytosol | 2.7.9.1 | A37Y_RS0116600 | -
phosphoenolpyruvate synthase | ATP + H2O + Pyruvate → AMP + 2 H+ + Phosphoenolpyruvate + phosphate | cytosol | 2.7.9.2 | A37Y_RS0107580 or A37Y_RS0112485 or A37Y_RS0107575 | -
glucose-1-phosphate adenylyltransferase | ATP + D-Glucose 1-phosphate + H+ → ADP alpha-D-glucoside(2-) + Diphosphate | cytosol | 2.7.7.27 | A37Y_RS0111470 and A37Y_RS0111465 | -
Hexokinase (D-Glucose:ATP) | ATP + D-glucose → ADP + D-Glucose 6-phosphate + H+ | cytosol | 2.7.1.1, 2.7.1.2 | A37Y_RS0111335 | -
alpha-D-Glucose 6-phosphate ketol-isomerase | D-Glucose 6-phosphate ⇌ beta-D-glucose 6-phosphate | cytosol | 5.3.1.9 | A37Y_RS0111450 | -
beta-D-Glucose 6-phosphate ketol-isomerase | beta-D-glucose 6-phosphate ⇌ D-Fructose 6-phosphate | cytosol | 5.3.1.9 | A37Y_RS0111450 | -
Phosphofructokinase | ATP + D-Fructose 6-phosphate → ADP + D-Fructose 1,6-bisphosphate + H+ | cytosol | 2.7.1.11 | A37Y_RS0109650 or A37Y_RS0123975 | -
Fructose-Bisphosphate Aldolase | D-Fructose 1,6-bisphosphate ⇌ Dihydroxyacetone phosphate + Glyceraldehyde 3-phosphate | cytosol | 4.1.2.13 | A37Y_RS0126420 | -
Triose-Phosphate Isomerase | Dihydroxyacetone phosphate ⇌ Glyceraldehyde 3-phosphate | cytosol | 5.3.1.1 | A37Y_RS0125450 or A37Y_RS0103960 | -
Glyceraldehyde-3-Phosphate Dehydrogenase | Glyceraldehyde 3-phosphate + NAD+ + phosphate ⇌ 3-Phospho-D-glyceroyl phosphate + H+ + NADH | cytosol | 1.2.1.12, 1.2.1.59 | A37Y_RS0124925 or A37Y_RS0125440 or A37Y_RS0124790 | -
Phosphoglycerate Kinase | 3-Phospho-D-glycerate + ATP ⇌ 3-Phospho-D-glyceroyl phosphate + ADP | cytosol | 2.7.2.3 | A37Y_RS0103955 | -
Fructose-Bisphosphatase | D-Fructose 1,6-bisphosphate + H2O → D-Fructose 6-phosphate + phosphate | cytosol | 3.1.3.11 | A37Y_RS0126430 | -
Glucose-6-Phosphate Isomerase | D-Glucose 6-phosphate ⇌ D-Fructose 6-phosphate | cytosol | 5.3.1.9 | A37Y_RS0111450 | -
Phosphoglucomutase | D-Glucose 1-phosphate ⇌ D-Glucose 6-phosphate | cytosol | 5.4.2.2, 5.4.2.5, 5.4.2.8 | A37Y_RS0124605 | -
ATPD-glucose 6-phosphotransferase | ATP + beta D-glucose → ADP + beta-D-glucose 6-phosphate + H+ | cytosol | 2.7.1.1 | A37Y_RS0111335 | -
pyruvate dehydrogenase (dihydrolipoamide dehydrogenase) | dihydrolipoamide + NAD+ → H+ + lipoamide + NADH | cytosol | 1.8.1.4 | A37Y_RS0111090 or A37Y_RS0113705 | -
Phosphofructokinase | ATP + D-Tagatose 6-phosphate → ADP + H+ + D-Tagatose 1,6-biphosphate | cytosol | 2.7.1.11 | A37Y_RS0123975 or A37Y_RS0109650 | -
Phosphoglycerate Mutase | D-Glycerate 2-phosphate ⇌ 3-Phospho-D-glycerate | cytosol | 5.4.2.1, 5.4.2.11, 5.4.2.12 | A37Y_RS0109685 or A37Y_RS0103965 | -

Genes: A37Y_RS0121955, A37Y_RS0109440, A37Y_RS0119865, A37Y_RS0110340, A37Y_RS0121710, A37Y_RS0111855, A37Y_RS0109435, A37Y_RS0103095, A37Y_RS0103970, A37Y_RS0126420, A37Y_RS0126430, A37Y_RS0111450, A37Y_RS0124925, A37Y_RS0125440, A37Y_RS0124790, A37Y_RS0111470, A37Y_RS0111465, A37Y_RS0111335, A37Y_RS0111090, A37Y_RS0113705, A37Y_RS0109650, A37Y_RS0123975, A37Y_RS0103955, A37Y_RS0109685, A37Y_RS0103965, A37Y_RS0124605, A37Y_RS0116600, A37Y_RS0107580, A37Y_RS0112485, A37Y_RS0107575, A37Y_RS0124930, A37Y_RS0125450, A37Y_RS0103960

Subsystem: Glycolysis/gluconeogenesis